One subsystem of Lactobacillus parafarraginis DSM 18390 = JCM 14109 (Tjmoutinho/Lactobacillus), a genome-scale metabolic model of Lentilactobacillus parafarraginis DSM 18390 = JCM 14109: 13 reactions and 14 genes.
The model file names no subsystems; reactions are grouped by the subsystem or pathway that their identifiers have in BiGG, VMH, KEGG or MetaCyc, so a group may be only a fragment of its pathway.

reaction | equation | compartment | EC | gene rule | PMID
CoA:apo-[acyl-carrier-protein] pantetheinephosphotransferase | CoA + apo-ACP <-> Adenosine 3-5-bisphosphate + ACP | cytosol | 2.7.8.-, 2.7.8.7 | 1423786_._3_._peg_._692 or 1423786_._3_._peg_._693 | -
ATP:pantothenate 4'-phosphotransferase | ATP + PAN <-> ADP + H+ + 4-phosphopantothenate | cytosol | 2.7.1.33 | 1423786_._3_._peg_._3380 or 1423786_._3_._peg_._3380 | -
(R)-4'-Phosphopantothenate:L-cysteine ligase | CTP + L-Cysteine + 4-phosphopantothenate -> PPi + CMP + 2 H+ + (R)-4'-Phosphopantothenoyl-L-cysteine | cytosol | 6.3.2.5 | 1423786_._3_._peg_._932 | -
ATP:pantothenate 4'-phosphotransferase | ATP + N-Pantothenoylcysteine <-> ADP + H+ + (R)-4'-Phosphopantothenoyl-L-cysteine | cytosol | 2.7.1.33 | 1423786_._3_._peg_._3380 | -
N-[(R)-4'-Phosphopantothenoyl]-L-cysteine carboxy-lyase | H+ + (R)-4'-Phosphopantothenoyl-L-cysteine -> CO2 + Phosphopantetheine | cytosol | 4.1.1.36 | 1423786_._3_._peg_._932 and 1423786_._3_._peg_._932 | -
ATP:pantetheine-4'-phosphate adenylyltransferase | ATP + Phosphopantetheine <-> PPi + Dephospho-CoA | cytosol | 2.7.7.3 | 1423786_._3_._peg_._1171 | -
ATP:dephospho-CoA 3'-phosphotransferase | ATP + Dephospho-CoA -> ADP + CoA + H+ | cytosol | 2.7.1.24 | 1423786_._3_._peg_._1709 | -
ATP:pantothenate 4'-phosphotransferase | ATP + Pantetheine <-> ADP + H+ + Phosphopantetheine | cytosol | 2.7.1.33, 2.7.1.34 | 1423786_._3_._peg_._3380 | -
(R)-4'-Phosphopantothenate:L-cysteine ligase | ATP + L-Cysteine + 4-phosphopantothenate -> PPi + AMP + 2 H+ + (R)-4'-Phosphopantothenoyl-L-cysteine | cytosol | 6.3.2.5, 6.3.2.51 | 1423786_._3_._peg_._932 | -
(R)-Pantoate:NADP+ 2-oxidoreductase | NADP + Pantoate <-> NADPH + H+ + 2-Dehydropantoate | cytosol | 1.1.1.169 | (1423786_._3_._peg_._1012 or 1423786_._3_._peg_._1475 or 1423786_._3_._peg_._1649) or (1423786_._3_._peg_._1012 or 1423786_._3_._peg_._1475 or 1423786_._3_._peg_._1649) | -
5,10-Methylenetetrahydrofolate:3-methyl-2-oxobutanoate hydroxymethyltransferase | H2O + 3-Methyl-2-oxobutanoate + 5-10-Methylenetetrahydrofolate <-> Tetrahydrofolate + 2-Dehydropantoate | cytosol | 2.1.2.11 | 1423786_._3_._peg_._1072 | -
2,3-Dihydroxy-3-methylbutanoate:NADP+ oxidoreductase (isomerizing) | NADPH + H+ + ALCTT -> NADP + 2,3-Dihydroxy-isovalerate | cytosol | 1.1.1.86 | - | -
2,3-Dihydroxy-3-methylbutanoate hydro-lyase | 2,3-Dihydroxy-isovalerate -> H2O + 3-Methyl-2-oxobutanoate | cytosol | 4.2.1.9 | 1423786_._3_._peg_._1020 or 1423786_._3_._peg_._1021 or 1423786_._3_._peg_._1226 or 1423786_._3_._peg_._1227 | -

Subsystem: Pantothenate and CoA biosynthesis